# Phosphatidylethanolamine Biosynthesis PE(22:6(4Z,7Z,10Z,13Z,16Z,19Z)/20:3(8Z,11Z,14Z)) (PW168837)

Organism: Rattus norvegicus
Category: Metabolic
Propagated by homology from PW016697

## Summary
Phosphatidylethanolamines (PE) are a class of phospholipids that incorporate a phosphoric acid headgroup into a diacylglycerol backbone. They are the second most abundant phospholipid in eukaryotic cell membranes, and contrary to phosphatidylcholine, it is concentrated with phosphatidylserine in the cell membrane's inner leaflet. In Homo sapiens, there exist two phosphatidylethanolamine biosynthesis pathways. In the visualization, all enzymes that are dark green in colour are membrane-localized. The first pathway synthesizes phosphatidylethanolamine from ethanolamine via the Kennedy pathway. First, the cytosol-localized enzyme choline/ethanolamine kinase catalyzes the conversion of choline into phosphocholine. Second, choline-phosphate cytidylyltransferase, localized to the endoplasmic reticulum membrane, catalyzes the conversion of phosphocholine to CDP-choline. Last, choline/ethanolaminephosphotransferase catalyzes phosphatidylcholine biosynthesis from CDP-choline. It requires either magnesium or manganese ions as cofactors. Phosphatidylethanolamine is also synthesized from phosphatidylserine at the mitochondrial inner membrane by phosphatidylserine decarboxylase. Phosphatidylserine, itself, is synthesized using a base-exchange reaction with phosphatidylcholine. This reaction is catalyzed by phosphatidylserine synthase which is located in the endoplasmic reticulum membrane.

## Reactions among these elements
1. Ethanolamine + Adenosine triphosphate => O-Phosphoethanolamine + Adenosine diphosphate + Hydrogen Ion; enzyme: Choline/ethanolamine kinase (Chka)
2. CDP-ethanolamine + DG(22:6(4Z,7Z,10Z,13Z,16Z,19Z)/20:3(8Z,11Z,14Z)/0:0) => Cytidine monophosphate + PE(22:6(4Z,7Z,10Z,13Z,16Z,19Z)/20:3(8Z,11Z,14Z)); enzyme: Choline/ethanolaminephosphotransferase
3. PC(22:6(4Z,7Z,10Z,13Z,16Z,19Z)/20:3(8Z,11Z,14Z)) + L-Serine => Choline + PS(22:6(4Z,7Z,10Z,13Z,16Z,19Z)/20:3(8Z,11Z,14Z)); enzyme: Phosphatidylserine synthase
4. PS(22:6(4Z,7Z,10Z,13Z,16Z,19Z)/20:3(8Z,11Z,14Z)) => PE(22:6(4Z,7Z,10Z,13Z,16Z,19Z)/20:3(8Z,11Z,14Z)) + Carbon dioxide; enzyme: Phosphatidylserine decarboxylase

## Proteins
Choline/ethanolamine kinase; Choline-phosphate cytidylyltransferase B; PhosphatidylSerine SYnthase; Choline/EthanolaminePhosphoTransferase

## Genes in the diagram
Etnk2, Pcyt1b, Ptdss1, Pisd, Selenoi

## Metabolites
Adenosine diphosphate; Adenosine triphosphate; Carbon dioxide; CDP-ethanolamine; Choline; Cytidine monophosphate; Cytidine triphosphate; DG(22:6(4Z,7Z,10Z,13Z,16Z,19Z)/20:3(8Z,11Z,14Z)/0:0); Ethanolamine; Hydrogen Ion; L-Serine; O-Phosphoethanolamine; PC(22:6(4Z,7Z,10Z,13Z,16Z,19Z)/20:3(8Z,11Z,14Z)); PE(22:6(4Z,7Z,10Z,13Z,16Z,19Z)/20:3(8Z,11Z,14Z)); Phosphatidylcholine; PS(22:6(4Z,7Z,10Z,13Z,16Z,19Z)/20:3(8Z,11Z,14Z)); Pyrophosphate